# De Novo Triacylglycerol Biosynthesis TG(20:0/20:0/22:4(7Z,10Z,13Z,16Z)) (SMP0018967, PW019842)

Organism: Homo sapiens
Category: Metabolic

## Summary
A triglyceride (TG, triacylglycerol, TAG, or triacylglyceride) is an ester derived from glycerol and three fatty acids. Triglycerides are the main constituents of body fat in humans and other animals, as well as vegetable fat. They are also present in the blood to enable the bidirectional transference of adipose fat and blood glucose from the liver, and are a major component of human skin oils. (Wikipedia) De novo biosynthesis of triglycerides is also known as the phosphatidic acid pathway, and it is mainly associated with the liver and adipose tissue. All membrane-localized enzymes are coloured dark green in the image. First, dihydroxyacetone phosphate (or glycerone phosphate) from glycolysis is used by the cytosolic enzyme glycerol-3-phosphate dehydrogenase [NAD(+)] to synthesize sn-glycerol 3-phosphate. Second, the mitochondrial outer membrane enzyme glycerol-3-phosphate acyltransferase esterifies an acyl-group to the sn-1 position of sn-glycerol 3-phosphate to form 1-acyl-sn-glycerol 3-phosphate (lysophosphatidic acid or LPA). The next three steps are localized to the endoplasmic reticulum membrane. The enzyme 1-acyl-sn-glycerol-3-phosphate acyltransferase converts LPA into phosphatidic acid (1,2-diacyl-sn-glycerol 3-phosphate) by esterifying an acyl-group to the sn-2 position of the glycerol backbone. Next, magnesium-dependent phosphatidate phosphatase catalyzes the conversion of phosphatidic acid into diacylglycerol. Last, the enzyme diacylglycerol O-acyltransferase synthesizes triacylglycerol from diacylglycerol and a fatty acyl-CoA.

## Steps
1. NADH + Dihydroxyacetone phosphate + Hydrogen Ion => NAD + Glycerol 3-phosphate; enzyme: Glycerol-3-phosphate dehydrogenase [NAD(+)], cytoplasmic (GPD1)
2. Eicosanoyl-CoA + Glycerol 3-phosphate => Coenzyme A + LPA(20:0/0:0); enzyme: Glycerol-3-phosphate acyltransferase 1, mitochondrial (GPAM)
3. Eicosanoyl-CoA + LPA(20:0/0:0) => Coenzyme A + PA(20:0/20:0); enzyme: 1-acyl-sn-glycerol-3-phosphate acyltransferase alpha (AGPAT1)
4. Water + PA(20:0/20:0) => DG(20:0/20:0/0:0) + Phosphate; enzyme: Phosphatidate phosphatase LPIN1 (LPIN1)
5. DG(20:0/20:0/0:0) + Adrenoyl-CoA => Coenzyme A + TG(20:0/20:0/22:4(7Z,10Z,13Z,16Z)); enzyme: Diacylglycerol O-acyltransferase 1 (DGAT1)

## Linked pathways
Glycolysis via Dihydroxyacetone phosphate

## Proteins
Glycerol-3-phosphate acyltransferase 1, mitochondrial (GPAM, Q9HCL2); Glycerol-3-phosphate dehydrogenase [NAD(+)], cytoplasmic (GPD1, P21695); 1-acyl-sn-glycerol-3-phosphate acyltransferase alpha (AGPAT1, Q99943); Diacylglycerol O-acyltransferase 1 (DGAT1, O75907); Phosphatidate phosphatase LPIN1 (LPIN1, Q14693)

## Metabolites
Adrenoyl-CoA; Coenzyme A; DG(20:0/20:0/0:0); Dihydroxyacetone phosphate; Eicosanoyl-CoA; Glycerol 3-phosphate; Hydrogen Ion; LPA(20:0/0:0); NAD; NADH; PA(20:0/20:0); Phosphate; TG(20:0/20:0/22:4(7Z,10Z,13Z,16Z)); Water

## References
PMID 18238778, PMID 21873652, PMID 16214399, PMID 8944226, PMID 24549054, PMID 7772607, PMID 14702039, PMID 17974005